iGD1348_working (diCenzo-GC/ViNE_Reconstruction): Propanoate metabolism
Organism: an organism or community that the file does not name
4 reactions and 5 genes.
The model file names no subsystems; reactions are grouped by the subsystem or pathway that their identifiers have in BiGG, VMH, KEGG or MetaCyc, so a group may be only a fragment of its pathway.

- ATP + CoA + Propionate <=> ADP + Phosphate + Propionyl-CoA in the cytosol. Propanoate:CoA ligase (ADP-forming) (EC 6.2.1.13), encoded by smc04095 or smc00741. PROTEIN_ASSOCIATION:(smc04095 or smc00741);KEGG_RID:R00920;PROTEIN_CLASS:6.2.1.13;SUPPORT_LEVEL:;REFERENCES:
- Phosphate + Propionyl-CoA <=> CoA + Propionyl phosphate in the cytosol. acetyl-CoA:phosphate acetyltransferase (EC 2.3.1.-, 2.3.1.222, 2.3.1.8), encoded by smb21532. PROTEIN_ASSOCIATION:pta;KEGG_RID:R00921;PROTEIN_CLASS:2.3.1.8;SUPPORT_LEVEL:;REFERENCES:
- ATP + Propionate <=> ADP + Propionyl phosphate in the cytosol. ATP:acetate phosphotransferase (EC 2.7.2.1, 2.7.2.15), encoded by smb21184. PROTEIN_ASSOCIATION:ackA2;KEGG_RID:R01353;PROTEIN_CLASS:2.7.2.1;SUPPORT_LEVEL:;REFERENCES:
- Glycerone-phosphate => Phosphate + 2-Oxopropanal in the cytosol. Glycerone-phosphate phospho-lyase (EC 4.2.3.3), encoded by smc02834. PROTEIN_ASSOCIATION:mgsA;KEGG_RID:R01016;PROTEIN_CLASS:4.2.3.3;SUPPORT_LEVEL:;REFERENCES:

Genes: smc04095, smc00741, smb21532, smc02834, smb21184